Cofactor and Prosthetic Group Metabolism in an organism or community that the file does not name
Subsystem of NP_bin_54_pep (JianfengLiu1/Biohydrogen_GEMs_iMeta), a genome-scale metabolic model of an organism or community that the file does not name. It holds 3 reactions and 1 gene.
The model file names no subsystems; reactions are grouped by the subsystem or pathway that their identifiers have in BiGG, VMH, KEGG or MetaCyc, so a group may be only a fragment of its pathway.

reaction | equation | compartment | EC | gene rule | PMID
Nucleotide phosphatase | Nicotinate D-ribonucleoside + Phosphate <-> Nicotinate + Alpha-D-Ribose 1-phosphate + H+ | cytosol | - | NP_bin_54_GM000336 | -
Purine-nucleoside phosphorylase | Phosphate + N Ribosylnicotinamide <-> Nicotinamide + Alpha-D-Ribose 1-phosphate + H+ | cytosol | - | NP_bin_54_GM000336 | -
Thiazole phosphate synthesis | ATP + L-Cysteine + 1-deoxy-D-xylulose 5-phosphate + L-Tyrosine -> 4-Hydroxy-benzyl alcohol + 4-Methyl-5-(2-phosphoethyl)-thiazole + L-Alanine + AMP + CO2 + H2O + Diphosphate + H+ | cytosol | - | - | -